One subsystem of 1357_or_mb1_mdr_rdr_dp_mb2_lib_bz_fix (JorgeAEP/JorgeEspejel_MasterThesis), a genome-scale metabolic model of an organism or community that the file does not name: 3 reactions and 4 genes.
The model file names no subsystems; reactions are grouped by the subsystem or pathway that their identifiers have in BiGG, VMH, KEGG or MetaCyc, so a group may be only a fragment of its pathway.

- 2-Dehydro-D-gluconate + ATP + 2 H+ → 6-Phospho-2-dehydro-D-gluconate + ADP in the cytosol. Dehydrogluconokinase (EC 2.7.1.13), encoded by DGOLGJ_01408.
- 6-Phospho-2-dehydro-D-gluconate + NADPH ⇌ 6-Phospho-D-gluconate + 2 H+ + NADP+ in the cytosol. Phosphogluconate 2 dehydrogenase (EC 1.1.1.43), encoded by DGOLGJ_01406.
- D-Gluconate [periplasm] + Ubiquinone-8 [cytosol] ⇌ 2-Dehydro-D-gluconate [periplasm] + Ubiquinol-8 [cytosol]. Gluconate 2 dehydrogenase  periplasm, encoded by DGOLGJ_01446 and DGOLGJ_02682.

Subsystem: Glycolysis